One subsystem of Path2Models BMID000000140967, a genome-scale metabolic model of Thermaerobacter marianensis (strain ATCC 700841 / DSM 12885 / JCM 10246 / 7p75a): 11 reactions and 20 genes.
The model assigns no subsystems; reactions are grouped by the KEGG pathway of their KEGG reaction, so a group may be only a fragment of its pathway. Arrows are two-way because the pipeline did not curate directions.

reaction | equation | compartment | EC | gene rule | PMID
O3-acetyl-L-serine:hydrogen-sulfide 2-amino-2-carboxyethyltransferase | acetate + L-cysteine zwitterion ⇌ O-acetyl-L-serine zwitterion + hydrogen sulfide | intracellular | 2.5.1.47, 2.5.1.49, 2.5.1.65, 4.2.99.8 | Tmar_0844 or MetaCyc_GHKT_879_MONOMER or MetaCyc_GHKT_1432_MONOMER | -
acetyl-CoA:L-serine O-acetyltransferase | CoA + O-acetyl-L-serine zwitterion ⇌ acetyl-CoA(4-) + L-serine | intracellular | 2.3.1.30 | Tmar_2315 or MetaCyc_GHKT_2374_MONOMER | -
O4-succinyl-L-homoserine:hydrogen sulfide S-(3-amino-3-carboxypropyl)transferase | O-succinyl-L-homoserinate(1-) + hydrogen sulfide ⇌ homocysteine zwitterion + succinate(2-) | intracellular | 2.5.1.-, 2.5.1.48, 4.2.99.9 | Tmar_1627 | -
hydrogen-sulfide:NADP+ oxidoreductase | 3 H2O + 3 NADP(+) + hydrogen sulfide ⇌ 3 H(+) + 3 NADPH + HSO(3)(-) | intracellular | 1.8.1.2, 1.8.2.2 | MetaCyc_GHKT_1669_MONOMER | -
adenosine 3',5'-bisphosphate,sulfite:oxidized-thioredoxin oxidoreductase (3'-phosphoadenosine-5'-phosphosulfate -forming) | H(+) + thioredoxin disulfide + adenosine 3',5'-bisphosphate + HSO(3)(-) ⇌ thioredoxin + 3'-phosphoadenosine-5'-phosphosulfate | intracellular | 1.8.4.8 | Tmar_1631 or Tmar_2322 or MetaCyc_GHKT_2116_MONOMER or MetaCyc_GHKT_1670_MONOMER or MetaCyc_GHKT_2381_MONOMER | -
ATP:adenylylsulfate 3'-phosphotransferase | H(+) + 3'-phosphoadenosine-5'-phosphosulfate + ADP ⇌ adenosine 5'-phosphosulfate + ATP | intracellular | 2.7.1.25 | MetaCyc_GHKT_1672_MONOMER | -
ATP:sulfate adenylyltransferase | H(+) + ATP + sulfate ⇌ diphosphate(3-) + adenosine 5'-phosphosulfate | intracellular | 2.7.7.4 | Tmar_1633 or MetaCyc_GHKT_1672_MONOMER or MetaCyc_GHKT_2380_MONOMER | -
ADP:sulfate adenylyltransferase | H(+) + sulfate + ADP ⇌ adenosine 5'-phosphosulfate + phosphate | intracellular | 2.7.7.5 | Tmar_1633 | -
Adenylylsulfate sulfohydrolase | H2O + adenosine 5'-phosphosulfate ⇌ 2 H(+) + AMP + sulfate | intracellular | 3.6.2.1 | Tmar_1633 | -
Hydrogen-sulfide:ferredoxin oxidoreductase | 8 H(+) + 3 reduced ferredoxin + HSO(3)(-) ⇌ 3 oxidized ferredoxin + 3 H2O + hydrogen sulfide | intracellular | 1.8.7.1 | MetaCyc_GHKT_1669_MONOMER | -
thiosulfate:cyanide sulfurtranserase | H(+) + hydrogen cyanide + trioxidosulfanidosulfate(1-) ⇌ H(+) + isothiocyanic acid + HSO(3)(-) | intracellular | 2.8.1.1 | MetaCyc_GHKT_277_MONOMER or MetaCyc_GHKT_278_MONOMER or MetaCyc_GHKT_279_MONOMER or MetaCyc_GHKT_1631_MONOMER or MetaCyc_GHKT_2066_MONOMER | -

Genes: Tmar_1633, MetaCyc_GHKT_1672_MONOMER, MetaCyc_GHKT_2380_MONOMER, Tmar_1627, Tmar_0844, MetaCyc_GHKT_879_MONOMER, MetaCyc_GHKT_1432_MONOMER, Tmar_2315, MetaCyc_GHKT_2374_MONOMER, Tmar_1631, Tmar_2322, MetaCyc_GHKT_2116_MONOMER, MetaCyc_GHKT_1670_MONOMER, MetaCyc_GHKT_2381_MONOMER, MetaCyc_GHKT_1669_MONOMER, MetaCyc_GHKT_277_MONOMER, MetaCyc_GHKT_278_MONOMER, MetaCyc_GHKT_279_MONOMER, MetaCyc_GHKT_1631_MONOMER, MetaCyc_GHKT_2066_MONOMER

Subsystem: Sulfur metabolism